One subsystem of R_gnavus (DriesClose/Validation-PaRMMoSaHN), a genome-scale metabolic model of an organism or community that the file does not name: 8 reactions and 3 genes.

- NAD + ACTN <-> H+ + NADH + DTYL in the cytosol. Acetoin:NAD+ oxidoreductase (EC 1.1.1.304), encoded by BPNJPA_01110.
- H+ + 2 Pyruvate -> CO2 + ALCTT in the cytosol. pyruvate:pyruvate acetaldehydetransferase (decarboxylating) (EC 2.2.1.6, 4.1.3.18), encoded by BPNJPA_04755 or BPNJPA_09125.
- ALCTT + TPP <-> Pyruvate + 2-Hydroxyethyl-ThPP in the cytosol. 2-Acetolactate pyruvate-lyase (carboxylating) (EC 2.2.1.6, 4.1.3.18), encoded by BPNJPA_04755 or BPNJPA_09125.
- H+ + Pyruvate + TPP -> CO2 + 2-Hydroxyethyl-ThPP in the cytosol. pyruvate:thiamin diphosphate acetaldehydetransferase (decarboxylating) (EC 2.2.1.6, 4.1.3.18), encoded by BPNJPA_04755 or BPNJPA_09125.
- 2-Hydroxyethyl-ThPP + 2-Oxobutyrate <-> TPP + 2-Aceto-2-hydroxybutanoate in the cytosol. (S)-2-Aceto-2-hydroxybutanoate pyruvate-lyase (carboxylating) (EC 2.2.1.6, 4.1.3.18), encoded by BPNJPA_04755 or BPNJPA_09125.
- TPP + (2S)-2-hydroxy-2-methyl-3-oxobutanoate <-> Pyruvate + 2-Hydroxyethyl-ThPP in the cytosol. (S)-2-Acetolactate pyruvate-lyase (carboxylating) (EC 2.2.1.6, 4.1.3.18), encoded by BPNJPA_04755 or BPNJPA_09125.
- H+ + Pyruvate + 2-Oxobutyrate -> CO2 + 2-Aceto-2-hydroxybutanoate in the cytosol. pyruvate:2-oxobutanoate acetaldehydetransferase (decarboxylating) (EC 2.2.1.6, 4.1.3.18), encoded by BPNJPA_04755 or BPNJPA_09125.
- H+ + 2 Pyruvate -> CO2 + (2S)-2-hydroxy-2-methyl-3-oxobutanoate in the cytosol. pyruvate:pyruvate acetaldehydetransferase (decarboxylating) (EC 2.2.1.6, 4.1.3.18), encoded by BPNJPA_04755 or BPNJPA_09125.

Subsystem: pyruvate fermentation to (S)-acetoin